modelKMX_galactosidase (edkerk/pcSecYeastSpecies): Reactions with no subsystem (part 109 of 113)
Organism: an organism or community that the file does not name
17129 reactions and 738 genes.

- 1035 ATP + 2070 H2O + 1035 GTP + 30 Val-tRNA(Val) + 29 Ile-tRNA(Ile) + 39 Leu-tRNA(Leu) + 8 Trp-tRNA(Trp) + 9 Met-tRNA(Met) + 5 Cys-tRNA(Cys) + 11 His-tRNA(His) + 11 Tyr-tRNA(Tyr) + 24 Ala-tRNA(Ala) + 18 Asn-tRNA(Asn) + 21 Gln-tRNA(Gln) + 31 Gly-tRNA(Gly) + 59 Lys-tRNA(Lys) + 18 Phe-tRNA(Phe) + 26 Pro-tRNA(Pro) + 36 Ser-tRNA(Ser) + 27 Thr-tRNA(Thr) + 35 Asp-tRNA(Asp) + 35 s_0428 + 45 s_0748 -> 2070 H+ + 1035 ADP + 2070 phosphate + 1035 GDP + 30 tRNA(Val), cytoplasmic + 29 tRNA(Ile), cytoplasmic + 39 tRNA(Leu), cytoplasmic + 8 tRNA(Trp), cytoplasmic + 9 tRNA(Met), cytoplasmic + 5 tRNA(Cys), cytoplasmic + 11 tRNA(His), cytoplasmic + 11 tRNA(Tyr), cytoplasmic + 24 tRNA(Ala), cytoplasmic + 18 tRNA(Asn), cytoplasmic + 21 tRNA(Gln), cytoplasmic + 31 tRNA(Gly), cytoplasmic + 59 tRNA(Lys), cytoplasmic + 18 tRNA(Phe), cytoplasmic + 26 tRNA(Pro), cytoplasmic + 36 tRNA(Ser), cytoplasmic + 27 tRNA(Thr), cytoplasmic + 35 tRNA(Asp), cytoplasmic + 35 s_1583 + 45 s_1591 + KLMA 40012 peptide in the cytoplasm. r_KLMA_40012_peptide_translation, no gene assigned.
- 159 ATP + 318 H2O + 159 GTP + 4 Val-tRNA(Val) + 5 Ile-tRNA(Ile) + 10 Leu-tRNA(Leu) + 2 Met-tRNA(Met) + 2 Tyr-tRNA(Tyr) + 7 Ala-tRNA(Ala) + 7 Asn-tRNA(Asn) + 3 Gln-tRNA(Gln) + 2 Gly-tRNA(Gly) + 13 Lys-tRNA(Lys) + 4 Phe-tRNA(Phe) + 2 Pro-tRNA(Pro) + 3 Ser-tRNA(Ser) + 4 Thr-tRNA(Thr) + 3 Asp-tRNA(Asp) + 5 s_0428 + 3 s_0748 -> 318 H+ + 159 ADP + 318 phosphate + 159 GDP + 4 tRNA(Val), cytoplasmic + 5 tRNA(Ile), cytoplasmic + 10 tRNA(Leu), cytoplasmic + 2 tRNA(Met), cytoplasmic + 2 tRNA(Tyr), cytoplasmic + 7 tRNA(Ala), cytoplasmic + 7 tRNA(Asn), cytoplasmic + 3 tRNA(Gln), cytoplasmic + 2 tRNA(Gly), cytoplasmic + 13 tRNA(Lys), cytoplasmic + 4 tRNA(Phe), cytoplasmic + 2 tRNA(Pro), cytoplasmic + 3 tRNA(Ser), cytoplasmic + 4 tRNA(Thr), cytoplasmic + 3 tRNA(Asp), cytoplasmic + 5 s_1583 + 3 s_1591 + KLMA 40039 peptide in the cytoplasm. r_KLMA_40039_peptide_translation, no gene assigned.
- 2531 ATP + 5062 H2O + 2531 GTP + 91 Val-tRNA(Val) + 63 Ile-tRNA(Ile) + 92 Leu-tRNA(Leu) + 7 Trp-tRNA(Trp) + 30 Met-tRNA(Met) + 10 Cys-tRNA(Cys) + 22 His-tRNA(His) + 31 Tyr-tRNA(Tyr) + 70 Ala-tRNA(Ala) + 51 Asn-tRNA(Asn) + 50 Gln-tRNA(Gln) + 58 Gly-tRNA(Gly) + 118 Lys-tRNA(Lys) + 51 Phe-tRNA(Phe) + 61 Pro-tRNA(Pro) + 97 Ser-tRNA(Ser) + 63 Thr-tRNA(Thr) + 92 Asp-tRNA(Asp) + 73 s_0428 + 135 s_0748 -> 5062 H+ + 2531 ADP + 5062 phosphate + 2531 GDP + 91 tRNA(Val), cytoplasmic + 63 tRNA(Ile), cytoplasmic + 92 tRNA(Leu), cytoplasmic + 7 tRNA(Trp), cytoplasmic + 30 tRNA(Met), cytoplasmic + 10 tRNA(Cys), cytoplasmic + 22 tRNA(His), cytoplasmic + 31 tRNA(Tyr), cytoplasmic + 70 tRNA(Ala), cytoplasmic + 51 tRNA(Asn), cytoplasmic + 50 tRNA(Gln), cytoplasmic + 58 tRNA(Gly), cytoplasmic + 118 tRNA(Lys), cytoplasmic + 51 tRNA(Phe), cytoplasmic + 61 tRNA(Pro), cytoplasmic + 97 tRNA(Ser), cytoplasmic + 63 tRNA(Thr), cytoplasmic + 92 tRNA(Asp), cytoplasmic + 73 s_1583 + 135 s_1591 + KLMA 40072 peptide in the cytoplasm. r_KLMA_40072_peptide_translation, no gene assigned.
- 411 ATP + 822 H2O + 411 GTP + 15 Val-tRNA(Val) + 6 Ile-tRNA(Ile) + 13 Leu-tRNA(Leu) + 5 Trp-tRNA(Trp) + 2 Met-tRNA(Met) + Cys-tRNA(Cys) + 6 His-tRNA(His) + 12 Tyr-tRNA(Tyr) + 14 Ala-tRNA(Ala) + 12 Asn-tRNA(Asn) + 11 Gln-tRNA(Gln) + 13 Gly-tRNA(Gly) + 22 Lys-tRNA(Lys) + 4 Phe-tRNA(Phe) + 6 Pro-tRNA(Pro) + 10 Ser-tRNA(Ser) + 9 Thr-tRNA(Thr) + 5 Asp-tRNA(Asp) + 32 s_0428 + 7 s_0748 -> 822 H+ + 411 ADP + 822 phosphate + 411 GDP + 15 tRNA(Val), cytoplasmic + 6 tRNA(Ile), cytoplasmic + 13 tRNA(Leu), cytoplasmic + 5 tRNA(Trp), cytoplasmic + 2 tRNA(Met), cytoplasmic + tRNA(Cys), cytoplasmic + 6 tRNA(His), cytoplasmic + 12 tRNA(Tyr), cytoplasmic + 14 tRNA(Ala), cytoplasmic + 12 tRNA(Asn), cytoplasmic + 11 tRNA(Gln), cytoplasmic + 13 tRNA(Gly), cytoplasmic + 22 tRNA(Lys), cytoplasmic + 4 tRNA(Phe), cytoplasmic + 6 tRNA(Pro), cytoplasmic + 10 tRNA(Ser), cytoplasmic + 9 tRNA(Thr), cytoplasmic + 5 tRNA(Asp), cytoplasmic + 32 s_1583 + 7 s_1591 + KLMA 40080 peptide in the cytoplasm. r_KLMA_40080_peptide_translation, no gene assigned.
- 305 ATP + 610 H2O + 305 GTP + 10 Val-tRNA(Val) + 12 Ile-tRNA(Ile) + 14 Leu-tRNA(Leu) + 2 Trp-tRNA(Trp) + 4 Met-tRNA(Met) + 4 His-tRNA(His) + 6 Tyr-tRNA(Tyr) + 13 Ala-tRNA(Ala) + 6 Asn-tRNA(Asn) + 3 Gln-tRNA(Gln) + 9 Gly-tRNA(Gly) + 15 Lys-tRNA(Lys) + 3 Phe-tRNA(Phe) + 7 Pro-tRNA(Pro) + 15 Ser-tRNA(Ser) + 5 Thr-tRNA(Thr) + 4 Asp-tRNA(Asp) + 13 s_0428 + 7 s_0748 -> 610 H+ + 305 ADP + 610 phosphate + 305 GDP + 10 tRNA(Val), cytoplasmic + 12 tRNA(Ile), cytoplasmic + 14 tRNA(Leu), cytoplasmic + 2 tRNA(Trp), cytoplasmic + 4 tRNA(Met), cytoplasmic + 4 tRNA(His), cytoplasmic + 6 tRNA(Tyr), cytoplasmic + 13 tRNA(Ala), cytoplasmic + 6 tRNA(Asn), cytoplasmic + 3 tRNA(Gln), cytoplasmic + 9 tRNA(Gly), cytoplasmic + 15 tRNA(Lys), cytoplasmic + 3 tRNA(Phe), cytoplasmic + 7 tRNA(Pro), cytoplasmic + 15 tRNA(Ser), cytoplasmic + 5 tRNA(Thr), cytoplasmic + 4 tRNA(Asp), cytoplasmic + 13 s_1583 + 7 s_1591 + KLMA 40094 peptide in the cytoplasm. r_KLMA_40094_peptide_translation, no gene assigned.
- 9831 ATP + 19662 H2O + 9831 GTP + 288 Val-tRNA(Val) + 314 Ile-tRNA(Ile) + 550 Leu-tRNA(Leu) + 59 Trp-tRNA(Trp) + 108 Met-tRNA(Met) + 53 Cys-tRNA(Cys) + 78 His-tRNA(His) + 134 Tyr-tRNA(Tyr) + 264 Ala-tRNA(Ala) + 279 Asn-tRNA(Asn) + 185 Gln-tRNA(Gln) + 198 Gly-tRNA(Gly) + 338 Lys-tRNA(Lys) + 215 Phe-tRNA(Phe) + 161 Pro-tRNA(Pro) + 436 Ser-tRNA(Ser) + 259 Thr-tRNA(Thr) + 349 Asp-tRNA(Asp) + 195 s_0428 + 452 s_0748 -> 19662 H+ + 9831 ADP + 19662 phosphate + 9831 GDP + 288 tRNA(Val), cytoplasmic + 314 tRNA(Ile), cytoplasmic + 550 tRNA(Leu), cytoplasmic + 59 tRNA(Trp), cytoplasmic + 108 tRNA(Met), cytoplasmic + 53 tRNA(Cys), cytoplasmic + 78 tRNA(His), cytoplasmic + 134 tRNA(Tyr), cytoplasmic + 264 tRNA(Ala), cytoplasmic + 279 tRNA(Asn), cytoplasmic + 185 tRNA(Gln), cytoplasmic + 198 tRNA(Gly), cytoplasmic + 338 tRNA(Lys), cytoplasmic + 215 tRNA(Phe), cytoplasmic + 161 tRNA(Pro), cytoplasmic + 436 tRNA(Ser), cytoplasmic + 259 tRNA(Thr), cytoplasmic + 349 tRNA(Asp), cytoplasmic + 195 s_1583 + 452 s_1591 + KLMA 40168 peptide in the cytoplasm. r_KLMA_40168_peptide_translation, no gene assigned.
- 137 ATP + 274 H2O + 137 GTP + 10 Val-tRNA(Val) + 3 Ile-tRNA(Ile) + 6 Leu-tRNA(Leu) + 3 Met-tRNA(Met) + 2 Ala-tRNA(Ala) + Asn-tRNA(Asn) + Gln-tRNA(Gln) + 6 Gly-tRNA(Gly) + 4 Lys-tRNA(Lys) + Phe-tRNA(Phe) + 2 Pro-tRNA(Pro) + 3 Ser-tRNA(Ser) + 7 Thr-tRNA(Thr) + 3 Asp-tRNA(Asp) + 10 s_0428 + 6 s_0748 -> 274 H+ + 137 ADP + 274 phosphate + 137 GDP + 10 tRNA(Val), cytoplasmic + 3 tRNA(Ile), cytoplasmic + 6 tRNA(Leu), cytoplasmic + 3 tRNA(Met), cytoplasmic + 2 tRNA(Ala), cytoplasmic + tRNA(Asn), cytoplasmic + tRNA(Gln), cytoplasmic + 6 tRNA(Gly), cytoplasmic + 4 tRNA(Lys), cytoplasmic + tRNA(Phe), cytoplasmic + 2 tRNA(Pro), cytoplasmic + 3 tRNA(Ser), cytoplasmic + 7 tRNA(Thr), cytoplasmic + 3 tRNA(Asp), cytoplasmic + 10 s_1583 + 6 s_1591 + KLMA 40189 peptide in the cytoplasm. r_KLMA_40189_peptide_translation, no gene assigned.
- 3561 ATP + 7122 H2O + 3561 GTP + 125 Val-tRNA(Val) + 133 Ile-tRNA(Ile) + 236 Leu-tRNA(Leu) + 10 Trp-tRNA(Trp) + 35 Met-tRNA(Met) + 14 Cys-tRNA(Cys) + 30 His-tRNA(His) + 50 Tyr-tRNA(Tyr) + 98 Ala-tRNA(Ala) + 106 Asn-tRNA(Asn) + 61 Gln-tRNA(Gln) + 48 Gly-tRNA(Gly) + 134 Lys-tRNA(Lys) + 94 Phe-tRNA(Phe) + 47 Pro-tRNA(Pro) + 180 Ser-tRNA(Ser) + 113 Thr-tRNA(Thr) + 95 Asp-tRNA(Asp) + 57 s_0428 + 114 s_0748 -> 7122 H+ + 3561 ADP + 7122 phosphate + 3561 GDP + 125 tRNA(Val), cytoplasmic + 133 tRNA(Ile), cytoplasmic + 236 tRNA(Leu), cytoplasmic + 10 tRNA(Trp), cytoplasmic + 35 tRNA(Met), cytoplasmic + 14 tRNA(Cys), cytoplasmic + 30 tRNA(His), cytoplasmic + 50 tRNA(Tyr), cytoplasmic + 98 tRNA(Ala), cytoplasmic + 106 tRNA(Asn), cytoplasmic + 61 tRNA(Gln), cytoplasmic + 48 tRNA(Gly), cytoplasmic + 134 tRNA(Lys), cytoplasmic + 94 tRNA(Phe), cytoplasmic + 47 tRNA(Pro), cytoplasmic + 180 tRNA(Ser), cytoplasmic + 113 tRNA(Thr), cytoplasmic + 95 tRNA(Asp), cytoplasmic + 57 s_1583 + 114 s_1591 + KLMA 40228 peptide in the cytoplasm. r_KLMA_40228_peptide_translation, no gene assigned.
- 589 ATP + 1178 H2O + 589 GTP + 18 Val-tRNA(Val) + 19 Ile-tRNA(Ile) + 23 Leu-tRNA(Leu) + Trp-tRNA(Trp) + 6 Met-tRNA(Met) + Cys-tRNA(Cys) + 7 His-tRNA(His) + 8 Tyr-tRNA(Tyr) + 9 Ala-tRNA(Ala) + 21 Asn-tRNA(Asn) + 11 Gln-tRNA(Gln) + 14 Gly-tRNA(Gly) + 33 Lys-tRNA(Lys) + 20 Phe-tRNA(Phe) + 13 Pro-tRNA(Pro) + 8 Ser-tRNA(Ser) + 16 Thr-tRNA(Thr) + 13 Asp-tRNA(Asp) + 23 s_0428 + 30 s_0748 -> 1178 H+ + 589 ADP + 1178 phosphate + 589 GDP + 18 tRNA(Val), cytoplasmic + 19 tRNA(Ile), cytoplasmic + 23 tRNA(Leu), cytoplasmic + tRNA(Trp), cytoplasmic + 6 tRNA(Met), cytoplasmic + tRNA(Cys), cytoplasmic + 7 tRNA(His), cytoplasmic + 8 tRNA(Tyr), cytoplasmic + 9 tRNA(Ala), cytoplasmic + 21 tRNA(Asn), cytoplasmic + 11 tRNA(Gln), cytoplasmic + 14 tRNA(Gly), cytoplasmic + 33 tRNA(Lys), cytoplasmic + 20 tRNA(Phe), cytoplasmic + 13 tRNA(Pro), cytoplasmic + 8 tRNA(Ser), cytoplasmic + 16 tRNA(Thr), cytoplasmic + 13 tRNA(Asp), cytoplasmic + 23 s_1583 + 30 s_1591 + KLMA 40243 peptide in the cytoplasm. r_KLMA_40243_peptide_translation, no gene assigned.
- 777 ATP + 1554 H2O + 777 GTP + 33 Val-tRNA(Val) + 21 Ile-tRNA(Ile) + 40 Leu-tRNA(Leu) + 2 Trp-tRNA(Trp) + 4 Met-tRNA(Met) + 6 His-tRNA(His) + 7 Tyr-tRNA(Tyr) + 22 Ala-tRNA(Ala) + 21 Asn-tRNA(Asn) + 14 Gln-tRNA(Gln) + 10 Gly-tRNA(Gly) + 52 Lys-tRNA(Lys) + 11 Phe-tRNA(Phe) + 14 Pro-tRNA(Pro) + 41 Ser-tRNA(Ser) + 27 Thr-tRNA(Thr) + 24 Asp-tRNA(Asp) + 9 s_0428 + 30 s_0748 -> 1554 H+ + 777 ADP + 1554 phosphate + 777 GDP + 33 tRNA(Val), cytoplasmic + 21 tRNA(Ile), cytoplasmic + 40 tRNA(Leu), cytoplasmic + 2 tRNA(Trp), cytoplasmic + 4 tRNA(Met), cytoplasmic + 6 tRNA(His), cytoplasmic + 7 tRNA(Tyr), cytoplasmic + 22 tRNA(Ala), cytoplasmic + 21 tRNA(Asn), cytoplasmic + 14 tRNA(Gln), cytoplasmic + 10 tRNA(Gly), cytoplasmic + 52 tRNA(Lys), cytoplasmic + 11 tRNA(Phe), cytoplasmic + 14 tRNA(Pro), cytoplasmic + 41 tRNA(Ser), cytoplasmic + 27 tRNA(Thr), cytoplasmic + 24 tRNA(Asp), cytoplasmic + 9 s_1583 + 30 s_1591 + KLMA 40251 peptide in the cytoplasm. r_KLMA_40251_peptide_translation, no gene assigned.
- 2949 ATP + 5898 H2O + 2949 GTP + 84 Val-tRNA(Val) + 93 Ile-tRNA(Ile) + 133 Leu-tRNA(Leu) + 13 Trp-tRNA(Trp) + 31 Met-tRNA(Met) + 5 Cys-tRNA(Cys) + 36 His-tRNA(His) + 57 Tyr-tRNA(Tyr) + 79 Ala-tRNA(Ala) + 73 Asn-tRNA(Asn) + 62 Gln-tRNA(Gln) + 84 Gly-tRNA(Gly) + 123 Lys-tRNA(Lys) + 77 Phe-tRNA(Phe) + 75 Pro-tRNA(Pro) + 121 Ser-tRNA(Ser) + 55 Thr-tRNA(Thr) + 85 Asp-tRNA(Asp) + 74 s_0428 + 114 s_0748 -> 5898 H+ + 2949 ADP + 5898 phosphate + 2949 GDP + 84 tRNA(Val), cytoplasmic + 93 tRNA(Ile), cytoplasmic + 133 tRNA(Leu), cytoplasmic + 13 tRNA(Trp), cytoplasmic + 31 tRNA(Met), cytoplasmic + 5 tRNA(Cys), cytoplasmic + 36 tRNA(His), cytoplasmic + 57 tRNA(Tyr), cytoplasmic + 79 tRNA(Ala), cytoplasmic + 73 tRNA(Asn), cytoplasmic + 62 tRNA(Gln), cytoplasmic + 84 tRNA(Gly), cytoplasmic + 123 tRNA(Lys), cytoplasmic + 77 tRNA(Phe), cytoplasmic + 75 tRNA(Pro), cytoplasmic + 121 tRNA(Ser), cytoplasmic + 55 tRNA(Thr), cytoplasmic + 85 tRNA(Asp), cytoplasmic + 74 s_1583 + 114 s_1591 + KLMA 40274 peptide in the cytoplasm. r_KLMA_40274_peptide_translation, no gene assigned.
- 1605 ATP + 3210 H2O + 1605 GTP + 46 Val-tRNA(Val) + 53 Ile-tRNA(Ile) + 65 Leu-tRNA(Leu) + 14 Trp-tRNA(Trp) + 12 Met-tRNA(Met) + 5 Cys-tRNA(Cys) + 21 His-tRNA(His) + 21 Tyr-tRNA(Tyr) + 45 Ala-tRNA(Ala) + 38 Asn-tRNA(Asn) + 16 Gln-tRNA(Gln) + 40 Gly-tRNA(Gly) + 63 Lys-tRNA(Lys) + 23 Phe-tRNA(Phe) + 51 Pro-tRNA(Pro) + 64 Ser-tRNA(Ser) + 40 Thr-tRNA(Thr) + 60 Asp-tRNA(Asp) + 42 s_0428 + 83 s_0748 -> 3210 H+ + 1605 ADP + 3210 phosphate + 1605 GDP + 46 tRNA(Val), cytoplasmic + 53 tRNA(Ile), cytoplasmic + 65 tRNA(Leu), cytoplasmic + 14 tRNA(Trp), cytoplasmic + 12 tRNA(Met), cytoplasmic + 5 tRNA(Cys), cytoplasmic + 21 tRNA(His), cytoplasmic + 21 tRNA(Tyr), cytoplasmic + 45 tRNA(Ala), cytoplasmic + 38 tRNA(Asn), cytoplasmic + 16 tRNA(Gln), cytoplasmic + 40 tRNA(Gly), cytoplasmic + 63 tRNA(Lys), cytoplasmic + 23 tRNA(Phe), cytoplasmic + 51 tRNA(Pro), cytoplasmic + 64 tRNA(Ser), cytoplasmic + 40 tRNA(Thr), cytoplasmic + 60 tRNA(Asp), cytoplasmic + 42 s_1583 + 83 s_1591 + KLMA 40302 peptide in the cytoplasm. r_KLMA_40302_peptide_translation, no gene assigned.
- 2433 ATP + 4866 H2O + 2433 GTP + 70 Val-tRNA(Val) + 89 Ile-tRNA(Ile) + 137 Leu-tRNA(Leu) + 7 Trp-tRNA(Trp) + 21 Met-tRNA(Met) + 15 Cys-tRNA(Cys) + 18 His-tRNA(His) + 31 Tyr-tRNA(Tyr) + 91 Ala-tRNA(Ala) + 61 Asn-tRNA(Asn) + 41 Gln-tRNA(Gln) + 48 Gly-tRNA(Gly) + 96 Lys-tRNA(Lys) + 47 Phe-tRNA(Phe) + 52 Pro-tRNA(Pro) + 111 Ser-tRNA(Ser) + 68 Thr-tRNA(Thr) + 70 Asp-tRNA(Asp) + 51 s_0428 + 92 s_0748 -> 4866 H+ + 2433 ADP + 4866 phosphate + 2433 GDP + 70 tRNA(Val), cytoplasmic + 89 tRNA(Ile), cytoplasmic + 137 tRNA(Leu), cytoplasmic + 7 tRNA(Trp), cytoplasmic + 21 tRNA(Met), cytoplasmic + 15 tRNA(Cys), cytoplasmic + 18 tRNA(His), cytoplasmic + 31 tRNA(Tyr), cytoplasmic + 91 tRNA(Ala), cytoplasmic + 61 tRNA(Asn), cytoplasmic + 41 tRNA(Gln), cytoplasmic + 48 tRNA(Gly), cytoplasmic + 96 tRNA(Lys), cytoplasmic + 47 tRNA(Phe), cytoplasmic + 52 tRNA(Pro), cytoplasmic + 111 tRNA(Ser), cytoplasmic + 68 tRNA(Thr), cytoplasmic + 70 tRNA(Asp), cytoplasmic + 51 s_1583 + 92 s_1591 + KLMA 40328 peptide in the cytoplasm. r_KLMA_40328_peptide_translation, no gene assigned.
- 825 ATP + 1650 H2O + 825 GTP + 30 Val-tRNA(Val) + 24 Ile-tRNA(Ile) + 39 Leu-tRNA(Leu) + 7 Trp-tRNA(Trp) + 7 Met-tRNA(Met) + 5 Cys-tRNA(Cys) + 15 His-tRNA(His) + 10 Tyr-tRNA(Tyr) + 14 Ala-tRNA(Ala) + 20 Asn-tRNA(Asn) + 13 Gln-tRNA(Gln) + 26 Gly-tRNA(Gly) + 41 Lys-tRNA(Lys) + 14 Phe-tRNA(Phe) + 9 Pro-tRNA(Pro) + 30 Ser-tRNA(Ser) + 17 Thr-tRNA(Thr) + 27 Asp-tRNA(Asp) + 20 s_0428 + 44 s_0748 -> 1650 H+ + 825 ADP + 1650 phosphate + 825 GDP + 30 tRNA(Val), cytoplasmic + 24 tRNA(Ile), cytoplasmic + 39 tRNA(Leu), cytoplasmic + 7 tRNA(Trp), cytoplasmic + 7 tRNA(Met), cytoplasmic + 5 tRNA(Cys), cytoplasmic + 15 tRNA(His), cytoplasmic + 10 tRNA(Tyr), cytoplasmic + 14 tRNA(Ala), cytoplasmic + 20 tRNA(Asn), cytoplasmic + 13 tRNA(Gln), cytoplasmic + 26 tRNA(Gly), cytoplasmic + 41 tRNA(Lys), cytoplasmic + 14 tRNA(Phe), cytoplasmic + 9 tRNA(Pro), cytoplasmic + 30 tRNA(Ser), cytoplasmic + 17 tRNA(Thr), cytoplasmic + 27 tRNA(Asp), cytoplasmic + 20 s_1583 + 44 s_1591 + KLMA 40369 peptide in the cytoplasm. r_KLMA_40369_peptide_translation, no gene assigned.
- 569 ATP + 1138 H2O + 569 GTP + 20 Val-tRNA(Val) + 12 Ile-tRNA(Ile) + 30 Leu-tRNA(Leu) + Trp-tRNA(Trp) + 4 Met-tRNA(Met) + Cys-tRNA(Cys) + 9 His-tRNA(His) + 8 Tyr-tRNA(Tyr) + 17 Ala-tRNA(Ala) + 11 Asn-tRNA(Asn) + 19 Gln-tRNA(Gln) + 13 Gly-tRNA(Gly) + 17 Lys-tRNA(Lys) + 13 Phe-tRNA(Phe) + 15 Pro-tRNA(Pro) + 15 Ser-tRNA(Ser) + 17 Thr-tRNA(Thr) + 16 Asp-tRNA(Asp) + 25 s_0428 + 21 s_0748 -> 1138 H+ + 569 ADP + 1138 phosphate + 569 GDP + 20 tRNA(Val), cytoplasmic + 12 tRNA(Ile), cytoplasmic + 30 tRNA(Leu), cytoplasmic + tRNA(Trp), cytoplasmic + 4 tRNA(Met), cytoplasmic + tRNA(Cys), cytoplasmic + 9 tRNA(His), cytoplasmic + 8 tRNA(Tyr), cytoplasmic + 17 tRNA(Ala), cytoplasmic + 11 tRNA(Asn), cytoplasmic + 19 tRNA(Gln), cytoplasmic + 13 tRNA(Gly), cytoplasmic + 17 tRNA(Lys), cytoplasmic + 13 tRNA(Phe), cytoplasmic + 15 tRNA(Pro), cytoplasmic + 15 tRNA(Ser), cytoplasmic + 17 tRNA(Thr), cytoplasmic + 16 tRNA(Asp), cytoplasmic + 25 s_1583 + 21 s_1591 + KLMA 40375 peptide in the cytoplasm. r_KLMA_40375_peptide_translation, no gene assigned.
- 287 ATP + 574 H2O + 287 GTP + 14 Val-tRNA(Val) + 6 Ile-tRNA(Ile) + 12 Leu-tRNA(Leu) + 3 Met-tRNA(Met) + His-tRNA(His) + 8 Tyr-tRNA(Tyr) + 17 Ala-tRNA(Ala) + 8 Asn-tRNA(Asn) + 3 Gln-tRNA(Gln) + 5 Gly-tRNA(Gly) + 21 Lys-tRNA(Lys) + 2 Phe-tRNA(Phe) + 6 Pro-tRNA(Pro) + 7 Ser-tRNA(Ser) + 12 Thr-tRNA(Thr) + 6 Asp-tRNA(Asp) + 7 s_0428 + 5 s_0748 -> 574 H+ + 287 ADP + 574 phosphate + 287 GDP + 14 tRNA(Val), cytoplasmic + 6 tRNA(Ile), cytoplasmic + 12 tRNA(Leu), cytoplasmic + 3 tRNA(Met), cytoplasmic + tRNA(His), cytoplasmic + 8 tRNA(Tyr), cytoplasmic + 17 tRNA(Ala), cytoplasmic + 8 tRNA(Asn), cytoplasmic + 3 tRNA(Gln), cytoplasmic + 5 tRNA(Gly), cytoplasmic + 21 tRNA(Lys), cytoplasmic + 2 tRNA(Phe), cytoplasmic + 6 tRNA(Pro), cytoplasmic + 7 tRNA(Ser), cytoplasmic + 12 tRNA(Thr), cytoplasmic + 6 tRNA(Asp), cytoplasmic + 7 s_1583 + 5 s_1591 + KLMA 40393 peptide in the cytoplasm. r_KLMA_40393_peptide_translation, no gene assigned.
- 273 ATP + 546 H2O + 273 GTP + 13 Val-tRNA(Val) + 4 Ile-tRNA(Ile) + 9 Leu-tRNA(Leu) + 2 Met-tRNA(Met) + His-tRNA(His) + 4 Tyr-tRNA(Tyr) + 15 Ala-tRNA(Ala) + 6 Asn-tRNA(Asn) + 5 Gln-tRNA(Gln) + 10 Gly-tRNA(Gly) + 18 Lys-tRNA(Lys) + 7 Phe-tRNA(Phe) + 3 Pro-tRNA(Pro) + 8 Ser-tRNA(Ser) + 4 Thr-tRNA(Thr) + 6 Asp-tRNA(Asp) + 14 s_0428 + 7 s_0748 -> 546 H+ + 273 ADP + 546 phosphate + 273 GDP + 13 tRNA(Val), cytoplasmic + 4 tRNA(Ile), cytoplasmic + 9 tRNA(Leu), cytoplasmic + 2 tRNA(Met), cytoplasmic + tRNA(His), cytoplasmic + 4 tRNA(Tyr), cytoplasmic + 15 tRNA(Ala), cytoplasmic + 6 tRNA(Asn), cytoplasmic + 5 tRNA(Gln), cytoplasmic + 10 tRNA(Gly), cytoplasmic + 18 tRNA(Lys), cytoplasmic + 7 tRNA(Phe), cytoplasmic + 3 tRNA(Pro), cytoplasmic + 8 tRNA(Ser), cytoplasmic + 4 tRNA(Thr), cytoplasmic + 6 tRNA(Asp), cytoplasmic + 14 s_1583 + 7 s_1591 + KLMA 40405 peptide in the cytoplasm. r_KLMA_40405_peptide_translation, no gene assigned.
- 1393 ATP + 2786 H2O + 1393 GTP + 32 Val-tRNA(Val) + 24 Ile-tRNA(Ile) + 44 Leu-tRNA(Leu) + 3 Trp-tRNA(Trp) + 18 Met-tRNA(Met) + 10 Cys-tRNA(Cys) + 43 His-tRNA(His) + 21 Tyr-tRNA(Tyr) + 40 Ala-tRNA(Ala) + 59 Asn-tRNA(Asn) + 48 Gln-tRNA(Gln) + 36 Gly-tRNA(Gly) + 51 Lys-tRNA(Lys) + 21 Phe-tRNA(Phe) + 32 Pro-tRNA(Pro) + 75 Ser-tRNA(Ser) + 33 Thr-tRNA(Thr) + 42 Asp-tRNA(Asp) + 26 s_0428 + 38 s_0748 -> 2786 H+ + 1393 ADP + 2786 phosphate + 1393 GDP + 32 tRNA(Val), cytoplasmic + 24 tRNA(Ile), cytoplasmic + 44 tRNA(Leu), cytoplasmic + 3 tRNA(Trp), cytoplasmic + 18 tRNA(Met), cytoplasmic + 10 tRNA(Cys), cytoplasmic + 43 tRNA(His), cytoplasmic + 21 tRNA(Tyr), cytoplasmic + 40 tRNA(Ala), cytoplasmic + 59 tRNA(Asn), cytoplasmic + 48 tRNA(Gln), cytoplasmic + 36 tRNA(Gly), cytoplasmic + 51 tRNA(Lys), cytoplasmic + 21 tRNA(Phe), cytoplasmic + 32 tRNA(Pro), cytoplasmic + 75 tRNA(Ser), cytoplasmic + 33 tRNA(Thr), cytoplasmic + 42 tRNA(Asp), cytoplasmic + 26 s_1583 + 38 s_1591 + KLMA 40415 peptide in the cytoplasm. r_KLMA_40415_peptide_translation, no gene assigned.
- 891 ATP + 1782 H2O + 891 GTP + 36 Val-tRNA(Val) + 26 Ile-tRNA(Ile) + 45 Leu-tRNA(Leu) + 6 Trp-tRNA(Trp) + 6 Met-tRNA(Met) + 4 Cys-tRNA(Cys) + 10 His-tRNA(His) + 17 Tyr-tRNA(Tyr) + 22 Ala-tRNA(Ala) + 24 Asn-tRNA(Asn) + 12 Gln-tRNA(Gln) + 25 Gly-tRNA(Gly) + 33 Lys-tRNA(Lys) + 10 Phe-tRNA(Phe) + 14 Pro-tRNA(Pro) + 49 Ser-tRNA(Ser) + 27 Thr-tRNA(Thr) + 35 Asp-tRNA(Asp) + 21 s_0428 + 23 s_0748 -> 1782 H+ + 891 ADP + 1782 phosphate + 891 GDP + 36 tRNA(Val), cytoplasmic + 26 tRNA(Ile), cytoplasmic + 45 tRNA(Leu), cytoplasmic + 6 tRNA(Trp), cytoplasmic + 6 tRNA(Met), cytoplasmic + 4 tRNA(Cys), cytoplasmic + 10 tRNA(His), cytoplasmic + 17 tRNA(Tyr), cytoplasmic + 22 tRNA(Ala), cytoplasmic + 24 tRNA(Asn), cytoplasmic + 12 tRNA(Gln), cytoplasmic + 25 tRNA(Gly), cytoplasmic + 33 tRNA(Lys), cytoplasmic + 10 tRNA(Phe), cytoplasmic + 14 tRNA(Pro), cytoplasmic + 49 tRNA(Ser), cytoplasmic + 27 tRNA(Thr), cytoplasmic + 35 tRNA(Asp), cytoplasmic + 21 s_1583 + 23 s_1591 + KLMA 40422 peptide in the cytoplasm. r_KLMA_40422_peptide_translation, no gene assigned.
- 873 ATP + 1746 H2O + 873 GTP + 30 Val-tRNA(Val) + 33 Ile-tRNA(Ile) + 40 Leu-tRNA(Leu) + 2 Trp-tRNA(Trp) + 13 Met-tRNA(Met) + 6 Cys-tRNA(Cys) + 8 His-tRNA(His) + 6 Tyr-tRNA(Tyr) + 38 Ala-tRNA(Ala) + 12 Asn-tRNA(Asn) + 20 Gln-tRNA(Gln) + 26 Gly-tRNA(Gly) + 32 Lys-tRNA(Lys) + 14 Phe-tRNA(Phe) + 18 Pro-tRNA(Pro) + 26 Ser-tRNA(Ser) + 32 Thr-tRNA(Thr) + 19 Asp-tRNA(Asp) + 30 s_0428 + 31 s_0748 -> 1746 H+ + 873 ADP + 1746 phosphate + 873 GDP + 30 tRNA(Val), cytoplasmic + 33 tRNA(Ile), cytoplasmic + 40 tRNA(Leu), cytoplasmic + 2 tRNA(Trp), cytoplasmic + 13 tRNA(Met), cytoplasmic + 6 tRNA(Cys), cytoplasmic + 8 tRNA(His), cytoplasmic + 6 tRNA(Tyr), cytoplasmic + 38 tRNA(Ala), cytoplasmic + 12 tRNA(Asn), cytoplasmic + 20 tRNA(Gln), cytoplasmic + 26 tRNA(Gly), cytoplasmic + 32 tRNA(Lys), cytoplasmic + 14 tRNA(Phe), cytoplasmic + 18 tRNA(Pro), cytoplasmic + 26 tRNA(Ser), cytoplasmic + 32 tRNA(Thr), cytoplasmic + 19 tRNA(Asp), cytoplasmic + 30 s_1583 + 31 s_1591 + KLMA 40430 peptide in the cytoplasm. r_KLMA_40430_peptide_translation, no gene assigned.
- 391 ATP + 782 H2O + 391 GTP + 9 Val-tRNA(Val) + 12 Ile-tRNA(Ile) + 12 Leu-tRNA(Leu) + Trp-tRNA(Trp) + 4 Met-tRNA(Met) + 4 His-tRNA(His) + 6 Ala-tRNA(Ala) + 12 Asn-tRNA(Asn) + 18 Gln-tRNA(Gln) + 10 Gly-tRNA(Gly) + 30 Lys-tRNA(Lys) + 7 Phe-tRNA(Phe) + 3 Pro-tRNA(Pro) + 23 Ser-tRNA(Ser) + 7 Thr-tRNA(Thr) + 17 Asp-tRNA(Asp) + 9 s_0428 + 11 s_0748 -> 782 H+ + 391 ADP + 782 phosphate + 391 GDP + 9 tRNA(Val), cytoplasmic + 12 tRNA(Ile), cytoplasmic + 12 tRNA(Leu), cytoplasmic + tRNA(Trp), cytoplasmic + 4 tRNA(Met), cytoplasmic + 4 tRNA(His), cytoplasmic + 6 tRNA(Ala), cytoplasmic + 12 tRNA(Asn), cytoplasmic + 18 tRNA(Gln), cytoplasmic + 10 tRNA(Gly), cytoplasmic + 30 tRNA(Lys), cytoplasmic + 7 tRNA(Phe), cytoplasmic + 3 tRNA(Pro), cytoplasmic + 23 tRNA(Ser), cytoplasmic + 7 tRNA(Thr), cytoplasmic + 17 tRNA(Asp), cytoplasmic + 9 s_1583 + 11 s_1591 + KLMA 40431 peptide in the cytoplasm. r_KLMA_40431_peptide_translation, no gene assigned.
- 1033 ATP + 2066 H2O + 1033 GTP + 40 Val-tRNA(Val) + 29 Ile-tRNA(Ile) + 46 Leu-tRNA(Leu) + 6 Trp-tRNA(Trp) + 15 Met-tRNA(Met) + 15 Cys-tRNA(Cys) + 13 His-tRNA(His) + 17 Tyr-tRNA(Tyr) + 30 Ala-tRNA(Ala) + 24 Asn-tRNA(Asn) + 32 Gln-tRNA(Gln) + 16 Gly-tRNA(Gly) + 30 Lys-tRNA(Lys) + 17 Phe-tRNA(Phe) + 17 Pro-tRNA(Pro) + 32 Ser-tRNA(Ser) + 30 Thr-tRNA(Thr) + 36 Asp-tRNA(Asp) + 29 s_0428 + 42 s_0748 -> 2066 H+ + 1033 ADP + 2066 phosphate + 1033 GDP + 40 tRNA(Val), cytoplasmic + 29 tRNA(Ile), cytoplasmic + 46 tRNA(Leu), cytoplasmic + 6 tRNA(Trp), cytoplasmic + 15 tRNA(Met), cytoplasmic + 15 tRNA(Cys), cytoplasmic + 13 tRNA(His), cytoplasmic + 17 tRNA(Tyr), cytoplasmic + 30 tRNA(Ala), cytoplasmic + 24 tRNA(Asn), cytoplasmic + 32 tRNA(Gln), cytoplasmic + 16 tRNA(Gly), cytoplasmic + 30 tRNA(Lys), cytoplasmic + 17 tRNA(Phe), cytoplasmic + 17 tRNA(Pro), cytoplasmic + 32 tRNA(Ser), cytoplasmic + 30 tRNA(Thr), cytoplasmic + 36 tRNA(Asp), cytoplasmic + 29 s_1583 + 42 s_1591 + KLMA 40432 peptide in the cytoplasm. r_KLMA_40432_peptide_translation, no gene assigned.
- 537 ATP + 1074 H2O + 537 GTP + 18 Val-tRNA(Val) + 14 Ile-tRNA(Ile) + 25 Leu-tRNA(Leu) + Trp-tRNA(Trp) + 7 Met-tRNA(Met) + 2 Cys-tRNA(Cys) + 5 His-tRNA(His) + 9 Tyr-tRNA(Tyr) + 24 Ala-tRNA(Ala) + 7 Asn-tRNA(Asn) + 11 Gln-tRNA(Gln) + 22 Gly-tRNA(Gly) + 14 Lys-tRNA(Lys) + 8 Phe-tRNA(Phe) + 3 Pro-tRNA(Pro) + 25 Ser-tRNA(Ser) + 15 Thr-tRNA(Thr) + 11 Asp-tRNA(Asp) + 11 s_0428 + 36 s_0748 -> 1074 H+ + 537 ADP + 1074 phosphate + 537 GDP + 18 tRNA(Val), cytoplasmic + 14 tRNA(Ile), cytoplasmic + 25 tRNA(Leu), cytoplasmic + tRNA(Trp), cytoplasmic + 7 tRNA(Met), cytoplasmic + 2 tRNA(Cys), cytoplasmic + 5 tRNA(His), cytoplasmic + 9 tRNA(Tyr), cytoplasmic + 24 tRNA(Ala), cytoplasmic + 7 tRNA(Asn), cytoplasmic + 11 tRNA(Gln), cytoplasmic + 22 tRNA(Gly), cytoplasmic + 14 tRNA(Lys), cytoplasmic + 8 tRNA(Phe), cytoplasmic + 3 tRNA(Pro), cytoplasmic + 25 tRNA(Ser), cytoplasmic + 15 tRNA(Thr), cytoplasmic + 11 tRNA(Asp), cytoplasmic + 11 s_1583 + 36 s_1591 + KLMA 40435 peptide in the cytoplasm. r_KLMA_40435_peptide_translation, no gene assigned.
- 409 ATP + 818 H2O + 409 GTP + 15 Val-tRNA(Val) + 7 Ile-tRNA(Ile) + 29 Leu-tRNA(Leu) + Trp-tRNA(Trp) + 2 Met-tRNA(Met) + Cys-tRNA(Cys) + 3 His-tRNA(His) + 5 Tyr-tRNA(Tyr) + 18 Ala-tRNA(Ala) + 9 Asn-tRNA(Asn) + 8 Gln-tRNA(Gln) + 7 Gly-tRNA(Gly) + 22 Lys-tRNA(Lys) + 15 Phe-tRNA(Phe) + 10 Pro-tRNA(Pro) + 9 Ser-tRNA(Ser) + 9 Thr-tRNA(Thr) + 7 Asp-tRNA(Asp) + 14 s_0428 + 13 s_0748 -> 818 H+ + 409 ADP + 818 phosphate + 409 GDP + 15 tRNA(Val), cytoplasmic + 7 tRNA(Ile), cytoplasmic + 29 tRNA(Leu), cytoplasmic + tRNA(Trp), cytoplasmic + 2 tRNA(Met), cytoplasmic + tRNA(Cys), cytoplasmic + 3 tRNA(His), cytoplasmic + 5 tRNA(Tyr), cytoplasmic + 18 tRNA(Ala), cytoplasmic + 9 tRNA(Asn), cytoplasmic + 8 tRNA(Gln), cytoplasmic + 7 tRNA(Gly), cytoplasmic + 22 tRNA(Lys), cytoplasmic + 15 tRNA(Phe), cytoplasmic + 10 tRNA(Pro), cytoplasmic + 9 tRNA(Ser), cytoplasmic + 9 tRNA(Thr), cytoplasmic + 7 tRNA(Asp), cytoplasmic + 14 s_1583 + 13 s_1591 + KLMA 40443 peptide in the cytoplasm. r_KLMA_40443_peptide_translation, no gene assigned.
- 837 ATP + 1674 H2O + 837 GTP + 26 Val-tRNA(Val) + 18 Ile-tRNA(Ile) + 27 Leu-tRNA(Leu) + Trp-tRNA(Trp) + 5 Met-tRNA(Met) + Cys-tRNA(Cys) + His-tRNA(His) + 11 Tyr-tRNA(Tyr) + 26 Ala-tRNA(Ala) + 11 Asn-tRNA(Asn) + 10 Gln-tRNA(Gln) + 24 Gly-tRNA(Gly) + 52 Lys-tRNA(Lys) + 11 Phe-tRNA(Phe) + 26 Pro-tRNA(Pro) + 23 Ser-tRNA(Ser) + 19 Thr-tRNA(Thr) + 43 Asp-tRNA(Asp) + 10 s_0428 + 73 s_0748 -> 1674 H+ + 837 ADP + 1674 phosphate + 837 GDP + 26 tRNA(Val), cytoplasmic + 18 tRNA(Ile), cytoplasmic + 27 tRNA(Leu), cytoplasmic + tRNA(Trp), cytoplasmic + 5 tRNA(Met), cytoplasmic + tRNA(Cys), cytoplasmic + tRNA(His), cytoplasmic + 11 tRNA(Tyr), cytoplasmic + 26 tRNA(Ala), cytoplasmic + 11 tRNA(Asn), cytoplasmic + 10 tRNA(Gln), cytoplasmic + 24 tRNA(Gly), cytoplasmic + 52 tRNA(Lys), cytoplasmic + 11 tRNA(Phe), cytoplasmic + 26 tRNA(Pro), cytoplasmic + 23 tRNA(Ser), cytoplasmic + 19 tRNA(Thr), cytoplasmic + 43 tRNA(Asp), cytoplasmic + 10 s_1583 + 73 s_1591 + KLMA 40444 peptide in the cytoplasm. r_KLMA_40444_peptide_translation, no gene assigned.
- 231 ATP + 462 H2O + 231 GTP + 13 Val-tRNA(Val) + 5 Ile-tRNA(Ile) + 9 Leu-tRNA(Leu) + Trp-tRNA(Trp) + 4 Met-tRNA(Met) + 3 His-tRNA(His) + 2 Tyr-tRNA(Tyr) + 8 Ala-tRNA(Ala) + 4 Asn-tRNA(Asn) + 2 Gln-tRNA(Gln) + 6 Gly-tRNA(Gly) + 14 Lys-tRNA(Lys) + 4 Phe-tRNA(Phe) + 5 Pro-tRNA(Pro) + 4 Ser-tRNA(Ser) + 4 Thr-tRNA(Thr) + 7 Asp-tRNA(Asp) + 11 s_0428 + 9 s_0748 -> 462 H+ + 231 ADP + 462 phosphate + 231 GDP + 13 tRNA(Val), cytoplasmic + 5 tRNA(Ile), cytoplasmic + 9 tRNA(Leu), cytoplasmic + tRNA(Trp), cytoplasmic + 4 tRNA(Met), cytoplasmic + 3 tRNA(His), cytoplasmic + 2 tRNA(Tyr), cytoplasmic + 8 tRNA(Ala), cytoplasmic + 4 tRNA(Asn), cytoplasmic + 2 tRNA(Gln), cytoplasmic + 6 tRNA(Gly), cytoplasmic + 14 tRNA(Lys), cytoplasmic + 4 tRNA(Phe), cytoplasmic + 5 tRNA(Pro), cytoplasmic + 4 tRNA(Ser), cytoplasmic + 4 tRNA(Thr), cytoplasmic + 7 tRNA(Asp), cytoplasmic + 11 s_1583 + 9 s_1591 + KLMA 40452 peptide in the cytoplasm. r_KLMA_40452_peptide_translation, no gene assigned.
- 1559 ATP + 3118 H2O + 1559 GTP + 51 Val-tRNA(Val) + 60 Ile-tRNA(Ile) + 80 Leu-tRNA(Leu) + Trp-tRNA(Trp) + 18 Met-tRNA(Met) + 11 Cys-tRNA(Cys) + 9 His-tRNA(His) + 14 Tyr-tRNA(Tyr) + 60 Ala-tRNA(Ala) + 31 Asn-tRNA(Asn) + 18 Gln-tRNA(Gln) + 52 Gly-tRNA(Gly) + 53 Lys-tRNA(Lys) + 23 Phe-tRNA(Phe) + 42 Pro-tRNA(Pro) + 70 Ser-tRNA(Ser) + 40 Thr-tRNA(Thr) + 49 Asp-tRNA(Asp) + 38 s_0428 + 59 s_0748 -> 3118 H+ + 1559 ADP + 3118 phosphate + 1559 GDP + 51 tRNA(Val), cytoplasmic + 60 tRNA(Ile), cytoplasmic + 80 tRNA(Leu), cytoplasmic + tRNA(Trp), cytoplasmic + 18 tRNA(Met), cytoplasmic + 11 tRNA(Cys), cytoplasmic + 9 tRNA(His), cytoplasmic + 14 tRNA(Tyr), cytoplasmic + 60 tRNA(Ala), cytoplasmic + 31 tRNA(Asn), cytoplasmic + 18 tRNA(Gln), cytoplasmic + 52 tRNA(Gly), cytoplasmic + 53 tRNA(Lys), cytoplasmic + 23 tRNA(Phe), cytoplasmic + 42 tRNA(Pro), cytoplasmic + 70 tRNA(Ser), cytoplasmic + 40 tRNA(Thr), cytoplasmic + 49 tRNA(Asp), cytoplasmic + 38 s_1583 + 59 s_1591 + KLMA 40465 peptide in the cytoplasm. r_KLMA_40465_peptide_translation, no gene assigned.
- 525 ATP + 1050 H2O + 525 GTP + 24 Val-tRNA(Val) + 15 Ile-tRNA(Ile) + 25 Leu-tRNA(Leu) + 2 Trp-tRNA(Trp) + 4 Met-tRNA(Met) + Cys-tRNA(Cys) + 11 His-tRNA(His) + 7 Tyr-tRNA(Tyr) + 14 Ala-tRNA(Ala) + 10 Asn-tRNA(Asn) + 3 Gln-tRNA(Gln) + 24 Gly-tRNA(Gly) + 24 Lys-tRNA(Lys) + 10 Phe-tRNA(Phe) + 13 Pro-tRNA(Pro) + 7 Ser-tRNA(Ser) + 16 Thr-tRNA(Thr) + 16 Asp-tRNA(Asp) + 25 s_0428 + 11 s_0748 -> 1050 H+ + 525 ADP + 1050 phosphate + 525 GDP + 24 tRNA(Val), cytoplasmic + 15 tRNA(Ile), cytoplasmic + 25 tRNA(Leu), cytoplasmic + 2 tRNA(Trp), cytoplasmic + 4 tRNA(Met), cytoplasmic + tRNA(Cys), cytoplasmic + 11 tRNA(His), cytoplasmic + 7 tRNA(Tyr), cytoplasmic + 14 tRNA(Ala), cytoplasmic + 10 tRNA(Asn), cytoplasmic + 3 tRNA(Gln), cytoplasmic + 24 tRNA(Gly), cytoplasmic + 24 tRNA(Lys), cytoplasmic + 10 tRNA(Phe), cytoplasmic + 13 tRNA(Pro), cytoplasmic + 7 tRNA(Ser), cytoplasmic + 16 tRNA(Thr), cytoplasmic + 16 tRNA(Asp), cytoplasmic + 25 s_1583 + 11 s_1591 + KLMA 40482 peptide in the cytoplasm. r_KLMA_40482_peptide_translation, no gene assigned.
- 499 ATP + 998 H2O + 499 GTP + 18 Val-tRNA(Val) + 16 Ile-tRNA(Ile) + 22 Leu-tRNA(Leu) + 7 Met-tRNA(Met) + Cys-tRNA(Cys) + 4 His-tRNA(His) + 3 Tyr-tRNA(Tyr) + 19 Ala-tRNA(Ala) + 17 Asn-tRNA(Asn) + 14 Gln-tRNA(Gln) + 14 Gly-tRNA(Gly) + 10 Lys-tRNA(Lys) + 12 Phe-tRNA(Phe) + 9 Pro-tRNA(Pro) + 19 Ser-tRNA(Ser) + 15 Thr-tRNA(Thr) + 12 Asp-tRNA(Asp) + 14 s_0428 + 23 s_0748 -> 998 H+ + 499 ADP + 998 phosphate + 499 GDP + 18 tRNA(Val), cytoplasmic + 16 tRNA(Ile), cytoplasmic + 22 tRNA(Leu), cytoplasmic + 7 tRNA(Met), cytoplasmic + tRNA(Cys), cytoplasmic + 4 tRNA(His), cytoplasmic + 3 tRNA(Tyr), cytoplasmic + 19 tRNA(Ala), cytoplasmic + 17 tRNA(Asn), cytoplasmic + 14 tRNA(Gln), cytoplasmic + 14 tRNA(Gly), cytoplasmic + 10 tRNA(Lys), cytoplasmic + 12 tRNA(Phe), cytoplasmic + 9 tRNA(Pro), cytoplasmic + 19 tRNA(Ser), cytoplasmic + 15 tRNA(Thr), cytoplasmic + 12 tRNA(Asp), cytoplasmic + 14 s_1583 + 23 s_1591 + KLMA 40493 peptide in the cytoplasm. r_KLMA_40493_peptide_translation, no gene assigned.
- 1549 ATP + 3098 H2O + 1549 GTP + 48 Val-tRNA(Val) + 51 Ile-tRNA(Ile) + 108 Leu-tRNA(Leu) + 5 Trp-tRNA(Trp) + 16 Met-tRNA(Met) + 10 Cys-tRNA(Cys) + 12 His-tRNA(His) + 23 Tyr-tRNA(Tyr) + 34 Ala-tRNA(Ala) + 37 Asn-tRNA(Asn) + 34 Gln-tRNA(Gln) + 21 Gly-tRNA(Gly) + 55 Lys-tRNA(Lys) + 23 Phe-tRNA(Phe) + 41 Pro-tRNA(Pro) + 69 Ser-tRNA(Ser) + 60 Thr-tRNA(Thr) + 43 Asp-tRNA(Asp) + 26 s_0428 + 58 s_0748 -> 3098 H+ + 1549 ADP + 3098 phosphate + 1549 GDP + 48 tRNA(Val), cytoplasmic + 51 tRNA(Ile), cytoplasmic + 108 tRNA(Leu), cytoplasmic + 5 tRNA(Trp), cytoplasmic + 16 tRNA(Met), cytoplasmic + 10 tRNA(Cys), cytoplasmic + 12 tRNA(His), cytoplasmic + 23 tRNA(Tyr), cytoplasmic + 34 tRNA(Ala), cytoplasmic + 37 tRNA(Asn), cytoplasmic + 34 tRNA(Gln), cytoplasmic + 21 tRNA(Gly), cytoplasmic + 55 tRNA(Lys), cytoplasmic + 23 tRNA(Phe), cytoplasmic + 41 tRNA(Pro), cytoplasmic + 69 tRNA(Ser), cytoplasmic + 60 tRNA(Thr), cytoplasmic + 43 tRNA(Asp), cytoplasmic + 26 s_1583 + 58 s_1591 + KLMA 40500 peptide in the cytoplasm. r_KLMA_40500_peptide_translation, no gene assigned.
- 1093 ATP + 2186 H2O + 1093 GTP + 39 Val-tRNA(Val) + 44 Ile-tRNA(Ile) + 51 Leu-tRNA(Leu) + 7 Trp-tRNA(Trp) + 6 Met-tRNA(Met) + 3 Cys-tRNA(Cys) + 8 His-tRNA(His) + 10 Tyr-tRNA(Tyr) + 24 Ala-tRNA(Ala) + 42 Asn-tRNA(Asn) + 26 Gln-tRNA(Gln) + 17 Gly-tRNA(Gly) + 43 Lys-tRNA(Lys) + 22 Phe-tRNA(Phe) + 16 Pro-tRNA(Pro) + 56 Ser-tRNA(Ser) + 30 Thr-tRNA(Thr) + 40 Asp-tRNA(Asp) + 16 s_0428 + 46 s_0748 -> 2186 H+ + 1093 ADP + 2186 phosphate + 1093 GDP + 39 tRNA(Val), cytoplasmic + 44 tRNA(Ile), cytoplasmic + 51 tRNA(Leu), cytoplasmic + 7 tRNA(Trp), cytoplasmic + 6 tRNA(Met), cytoplasmic + 3 tRNA(Cys), cytoplasmic + 8 tRNA(His), cytoplasmic + 10 tRNA(Tyr), cytoplasmic + 24 tRNA(Ala), cytoplasmic + 42 tRNA(Asn), cytoplasmic + 26 tRNA(Gln), cytoplasmic + 17 tRNA(Gly), cytoplasmic + 43 tRNA(Lys), cytoplasmic + 22 tRNA(Phe), cytoplasmic + 16 tRNA(Pro), cytoplasmic + 56 tRNA(Ser), cytoplasmic + 30 tRNA(Thr), cytoplasmic + 40 tRNA(Asp), cytoplasmic + 16 s_1583 + 46 s_1591 + KLMA 40503 peptide in the cytoplasm. r_KLMA_40503_peptide_translation, no gene assigned.
- 1885 ATP + 3770 H2O + 1885 GTP + 62 Val-tRNA(Val) + 62 Ile-tRNA(Ile) + 84 Leu-tRNA(Leu) + 10 Trp-tRNA(Trp) + 11 Met-tRNA(Met) + 8 Cys-tRNA(Cys) + 21 His-tRNA(His) + 22 Tyr-tRNA(Tyr) + 59 Ala-tRNA(Ala) + 59 Asn-tRNA(Asn) + 29 Gln-tRNA(Gln) + 71 Gly-tRNA(Gly) + 67 Lys-tRNA(Lys) + 50 Phe-tRNA(Phe) + 27 Pro-tRNA(Pro) + 89 Ser-tRNA(Ser) + 61 Thr-tRNA(Thr) + 60 Asp-tRNA(Asp) + 45 s_0428 + 45 s_0748 -> 3770 H+ + 1885 ADP + 3770 phosphate + 1885 GDP + 62 tRNA(Val), cytoplasmic + 62 tRNA(Ile), cytoplasmic + 84 tRNA(Leu), cytoplasmic + 10 tRNA(Trp), cytoplasmic + 11 tRNA(Met), cytoplasmic + 8 tRNA(Cys), cytoplasmic + 21 tRNA(His), cytoplasmic + 22 tRNA(Tyr), cytoplasmic + 59 tRNA(Ala), cytoplasmic + 59 tRNA(Asn), cytoplasmic + 29 tRNA(Gln), cytoplasmic + 71 tRNA(Gly), cytoplasmic + 67 tRNA(Lys), cytoplasmic + 50 tRNA(Phe), cytoplasmic + 27 tRNA(Pro), cytoplasmic + 89 tRNA(Ser), cytoplasmic + 61 tRNA(Thr), cytoplasmic + 60 tRNA(Asp), cytoplasmic + 45 s_1583 + 45 s_1591 + KLMA 40522 peptide in the cytoplasm. r_KLMA_40522_peptide_translation, no gene assigned.
- 353 ATP + 706 H2O + 353 GTP + 17 Val-tRNA(Val) + 9 Ile-tRNA(Ile) + 13 Leu-tRNA(Leu) + 2 Trp-tRNA(Trp) + 6 Met-tRNA(Met) + 3 Cys-tRNA(Cys) + 4 His-tRNA(His) + 3 Tyr-tRNA(Tyr) + 9 Ala-tRNA(Ala) + 11 Asn-tRNA(Asn) + 17 Gln-tRNA(Gln) + 11 Gly-tRNA(Gly) + 8 Lys-tRNA(Lys) + 10 Phe-tRNA(Phe) + 9 Pro-tRNA(Pro) + 14 Ser-tRNA(Ser) + 11 Thr-tRNA(Thr) + 10 Asp-tRNA(Asp) + 5 s_0428 + 4 s_0748 -> 706 H+ + 353 ADP + 706 phosphate + 353 GDP + 17 tRNA(Val), cytoplasmic + 9 tRNA(Ile), cytoplasmic + 13 tRNA(Leu), cytoplasmic + 2 tRNA(Trp), cytoplasmic + 6 tRNA(Met), cytoplasmic + 3 tRNA(Cys), cytoplasmic + 4 tRNA(His), cytoplasmic + 3 tRNA(Tyr), cytoplasmic + 9 tRNA(Ala), cytoplasmic + 11 tRNA(Asn), cytoplasmic + 17 tRNA(Gln), cytoplasmic + 11 tRNA(Gly), cytoplasmic + 8 tRNA(Lys), cytoplasmic + 10 tRNA(Phe), cytoplasmic + 9 tRNA(Pro), cytoplasmic + 14 tRNA(Ser), cytoplasmic + 11 tRNA(Thr), cytoplasmic + 10 tRNA(Asp), cytoplasmic + 5 s_1583 + 4 s_1591 + KLMA 40530 peptide in the cytoplasm. r_KLMA_40530_peptide_translation, no gene assigned.
- 365 ATP + 730 H2O + 365 GTP + 17 Val-tRNA(Val) + 9 Ile-tRNA(Ile) + 17 Leu-tRNA(Leu) + Trp-tRNA(Trp) + 7 Met-tRNA(Met) + Cys-tRNA(Cys) + 7 His-tRNA(His) + 8 Tyr-tRNA(Tyr) + 12 Ala-tRNA(Ala) + 5 Asn-tRNA(Asn) + 7 Gln-tRNA(Gln) + 12 Gly-tRNA(Gly) + 13 Lys-tRNA(Lys) + 9 Phe-tRNA(Phe) + 8 Pro-tRNA(Pro) + 10 Ser-tRNA(Ser) + 10 Thr-tRNA(Thr) + 10 Asp-tRNA(Asp) + 9 s_0428 + 10 s_0748 -> 730 H+ + 365 ADP + 730 phosphate + 365 GDP + 17 tRNA(Val), cytoplasmic + 9 tRNA(Ile), cytoplasmic + 17 tRNA(Leu), cytoplasmic + tRNA(Trp), cytoplasmic + 7 tRNA(Met), cytoplasmic + tRNA(Cys), cytoplasmic + 7 tRNA(His), cytoplasmic + 8 tRNA(Tyr), cytoplasmic + 12 tRNA(Ala), cytoplasmic + 5 tRNA(Asn), cytoplasmic + 7 tRNA(Gln), cytoplasmic + 12 tRNA(Gly), cytoplasmic + 13 tRNA(Lys), cytoplasmic + 9 tRNA(Phe), cytoplasmic + 8 tRNA(Pro), cytoplasmic + 10 tRNA(Ser), cytoplasmic + 10 tRNA(Thr), cytoplasmic + 10 tRNA(Asp), cytoplasmic + 9 s_1583 + 10 s_1591 + KLMA 40546 peptide in the cytoplasm. r_KLMA_40546_peptide_translation, no gene assigned.
- 2347 ATP + 4694 H2O + 2347 GTP + 52 Val-tRNA(Val) + 65 Ile-tRNA(Ile) + 89 Leu-tRNA(Leu) + 11 Trp-tRNA(Trp) + 30 Met-tRNA(Met) + 5 Cys-tRNA(Cys) + 21 His-tRNA(His) + 30 Tyr-tRNA(Tyr) + 67 Ala-tRNA(Ala) + 48 Asn-tRNA(Asn) + 35 Gln-tRNA(Gln) + 70 Gly-tRNA(Gly) + 128 Lys-tRNA(Lys) + 49 Phe-tRNA(Phe) + 48 Pro-tRNA(Pro) + 74 Ser-tRNA(Ser) + 66 Thr-tRNA(Thr) + 91 Asp-tRNA(Asp) + 67 s_0428 + 127 s_0748 -> 4694 H+ + 2347 ADP + 4694 phosphate + 2347 GDP + 52 tRNA(Val), cytoplasmic + 65 tRNA(Ile), cytoplasmic + 89 tRNA(Leu), cytoplasmic + 11 tRNA(Trp), cytoplasmic + 30 tRNA(Met), cytoplasmic + 5 tRNA(Cys), cytoplasmic + 21 tRNA(His), cytoplasmic + 30 tRNA(Tyr), cytoplasmic + 67 tRNA(Ala), cytoplasmic + 48 tRNA(Asn), cytoplasmic + 35 tRNA(Gln), cytoplasmic + 70 tRNA(Gly), cytoplasmic + 128 tRNA(Lys), cytoplasmic + 49 tRNA(Phe), cytoplasmic + 48 tRNA(Pro), cytoplasmic + 74 tRNA(Ser), cytoplasmic + 66 tRNA(Thr), cytoplasmic + 91 tRNA(Asp), cytoplasmic + 67 s_1583 + 127 s_1591 + KLMA 40555 peptide in the cytoplasm. r_KLMA_40555_peptide_translation, no gene assigned.
- 437 ATP + 874 H2O + 437 GTP + 23 Val-tRNA(Val) + 8 Ile-tRNA(Ile) + 27 Leu-tRNA(Leu) + Trp-tRNA(Trp) + 6 Met-tRNA(Met) + 4 Cys-tRNA(Cys) + 2 His-tRNA(His) + 6 Tyr-tRNA(Tyr) + 12 Ala-tRNA(Ala) + 13 Asn-tRNA(Asn) + 8 Gln-tRNA(Gln) + 9 Gly-tRNA(Gly) + 29 Lys-tRNA(Lys) + 8 Phe-tRNA(Phe) + 9 Pro-tRNA(Pro) + 16 Ser-tRNA(Ser) + 8 Thr-tRNA(Thr) + 12 Asp-tRNA(Asp) + 8 s_0428 + 9 s_0748 -> 874 H+ + 437 ADP + 874 phosphate + 437 GDP + 23 tRNA(Val), cytoplasmic + 8 tRNA(Ile), cytoplasmic + 27 tRNA(Leu), cytoplasmic + tRNA(Trp), cytoplasmic + 6 tRNA(Met), cytoplasmic + 4 tRNA(Cys), cytoplasmic + 2 tRNA(His), cytoplasmic + 6 tRNA(Tyr), cytoplasmic + 12 tRNA(Ala), cytoplasmic + 13 tRNA(Asn), cytoplasmic + 8 tRNA(Gln), cytoplasmic + 9 tRNA(Gly), cytoplasmic + 29 tRNA(Lys), cytoplasmic + 8 tRNA(Phe), cytoplasmic + 9 tRNA(Pro), cytoplasmic + 16 tRNA(Ser), cytoplasmic + 8 tRNA(Thr), cytoplasmic + 12 tRNA(Asp), cytoplasmic + 8 s_1583 + 9 s_1591 + KLMA 40558 peptide in the cytoplasm. r_KLMA_40558_peptide_translation, no gene assigned.